Generated from BioCyc Pathway/Genome Database (bernardnguyen/RetSynth): creatinine degradation II
Organism: an organism or community that the file does not name
3 reactions and 2 genes.

reaction | equation | compartment | EC | gene rule | PMID
CREATININE-DEAMINASE-RXN: Creatinine iminohydrolase | H+ + H2O + creatinine -> ammonium + N-methylhydantoin | CCO-CYTOSOL | 3.5.4.21 | G-8542 | -
_3.5.2.14-RXN: 3.5.2.14-RXN | 2 H2O + N-methylhydantoin + ATP -> 2 H+ + N-carbamoylsarcosine + phosphate + ADP | CCO-CYTOSOL | 3.5.2.14 | - | -
N-CARBAMOYLSARCOSINE-AMIDASE-RXN: N-Carbamoylsarcosine amidohydrolase | 2 H+ + N-carbamoylsarcosine + H2O -> ammonium + CO2 + sarcosine | CCO-CYTOSOL | 3.5.1.59 | (G-8541) or () | -